De Novo Triacylglycerol Biosynthesis TG(20:1(11Z)/14:1(9Z)/20:5(5Z,8Z,11Z,14Z,17Z)) (SMP0022690, PW023565)

Organism: Homo sapiens
Category: Metabolite Pathway / Metabolic

Description
A triglyceride (TG, triacylglycerol, TAG, or triacylglyceride) is an ester derived from glycerol and three fatty acids. Triglycerides are the main constituents of body fat in humans and other animals, as well as vegetable fat. They are also present in the blood to enable the bidirectional transference of adipose fat and blood glucose from the liver, and are a major component of human skin oils. (Wikipedia) De novo biosynthesis of triglycerides is also known as the phosphatidic acid pathway, and it is mainly associated with the liver and adipose tissue. All membrane-localized enzymes are coloured dark green in the image. First, dihydroxyacetone phosphate (or glycerone phosphate) from glycolysis is used by the cytosolic enzyme glycerol-3-phosphate dehydrogenase [NAD(+)] to synthesize sn-glycerol 3-phosphate. Second, the mitochondrial outer membrane enzyme glycerol-3-phosphate acyltransferase esterifies an acyl-group to the sn-1 position of sn-glycerol 3-phosphate to form 1-acyl-sn-glycerol 3-phosphate (lysophosphatidic acid or LPA). The next three steps are localized to the endoplasmic reticulum membrane. The enzyme 1-acyl-sn-glycerol-3-phosphate acyltransferase converts LPA into phosphatidic acid (1,2-diacyl-sn-glycerol 3-phosphate) by esterifying an acyl-group to the sn-2 position of the glycerol backbone. Next, magnesium-dependent phosphatidate phosphatase catalyzes the conversion of phosphatidic acid into diacylglycerol. Last, the enzyme diacylglycerol O-acyltransferase synthesizes triacylglycerol from diacylglycerol and a fatty acyl-CoA.

Reactions
1. NADH + Dihydroxyacetone phosphate + Hydrogen Ion => NAD + Glycerol 3-phosphate; enzyme: Glycerol-3-phosphate dehydrogenase [NAD(+)], cytoplasmic (GPD1)
2. Gondoyl-CoA + Glycerol 3-phosphate => Coenzyme A + LPA(20:1(11Z)/0:0); enzyme: Glycerol-3-phosphate acyltransferase 1, mitochondrial (GPAM)
3. LPA(20:1(11Z)/0:0) + Myristoleoyl-CoA => Coenzyme A + PA(20:1(11Z)/14:1(9Z)); enzyme: 1-acyl-sn-glycerol-3-phosphate acyltransferase alpha (AGPAT1)
4. Water + PA(20:1(11Z)/14:1(9Z)) => Phosphate + DG(20:1(11Z)/14:1(9Z)/0:0); enzyme: Phosphatidate phosphatase LPIN1 (LPIN1)
5. Eicosapentaenoyl-CoA + DG(20:1(11Z)/14:1(9Z)/0:0) => Coenzyme A + TG(20:1(11Z)/14:1(9Z)/20:5(5Z,8Z,11Z,14Z,17Z)); enzyme: Diacylglycerol O-acyltransferase 1 (DGAT1)

Linked pathways
Glycolysis via Dihydroxyacetone phosphate

Proteins
Glycerol-3-phosphate acyltransferase 1, mitochondrial (GPAM, Q9HCL2); Glycerol-3-phosphate dehydrogenase [NAD(+)], cytoplasmic (GPD1, P21695); 1-acyl-sn-glycerol-3-phosphate acyltransferase alpha (AGPAT1, Q99943); Diacylglycerol O-acyltransferase 1 (DGAT1, O75907); Phosphatidate phosphatase LPIN1 (LPIN1, Q14693)

Metabolites
Coenzyme A; DG(20:1(11Z)/14:1(9Z)/0:0); Dihydroxyacetone phosphate; Eicosapentaenoyl-CoA; Glycerol 3-phosphate; Gondoyl-CoA; Hydrogen Ion; LPA(20:1(11Z)/0:0); Myristoleoyl-CoA; NAD; NADH; PA(20:1(11Z)/14:1(9Z)); Phosphate; TG(20:1(11Z)/14:1(9Z)/20:5(5Z,8Z,11Z,14Z,17Z)); Water

References
PMID 18238778, PMID 21873652, PMID 16214399, PMID 8944226, PMID 24549054, PMID 7772607, PMID 14702039, PMID 17974005